Path2Models BMID000000141296: Fatty acid elongation
Organism: Pyrococcus abyssi (strain GE5 / Orsay)
1 reaction and 1 gene.
The model assigns no subsystems; reactions are grouped by the KEGG pathway of their KEGG reaction, so a group may be only a fragment of its pathway. Arrows are two-way because the pipeline did not curate directions.

- CoA + 3-oxohexanoyl-CoA ⇌ acetyl-CoA(4-) + butanoyl-CoA in the intracellular. butanoyl-CoA:acetyl-CoA C-butanoyltransferase (EC 2.3.1.155, 2.3.1.16, 2.3.1.9), encoded by PAB0907.